EMBL GEMs Marvinbryantia formatexigens DSM 14469: Purine and Pyrimidine Biosynthesis
Organism: Marvinbryantia formatexigens DSM 14469
23 reactions and 23 genes.
The model file names no subsystems; reactions are grouped by the subsystem or pathway that their identifiers have in BiGG, VMH, KEGG or MetaCyc, so a group may be only a fragment of its pathway.

1. Adenylosuccinate synthase (ADSS), EC 6.3.4.4
   L-Aspartate + GTP + IMP -> N6-(1,2-Dicarboxyethyl)-AMP + GDP + 2 H+ + Phosphate  (cytosol)
   Genes: WP_040782228.1

2. Adenylsuccinate lyase (ADSL1r), EC 4.3.2.2
   N6-(1,2-Dicarboxyethyl)-AMP <-> AMP + Fumarate  (cytosol)
   Genes: WP_006860816.1

3. Adenylosuccinate lyase (ADSL2r), EC 4.3.2.2
   (S)-2-[5-Amino-1-(5-phospho-D-ribosyl)imidazole-4-carboxamido]succinate <-> 5-Amino-1-(5-Phospho-D-ribosyl)imidazole-4-carboxamide + Fumarate  (cytosol)
   Genes: WP_006860816.1

4. Phosphoribosylaminoimidazolecarboxamide formyltransferase (AICART), EC 2.1.2.3
   10-Formyltetrahydrofolate + 5-Amino-1-(5-Phospho-D-ribosyl)imidazole-4-carboxamide <-> 5-Formamido-1-(5-phospho-D-ribosyl)imidazole-4-carboxamide + 5,6,7,8-Tetrahydrofolate  (cytosol)
   Genes: WP_006861025.1

5. IMP cyclohydrolase (IMPC), EC 3.5.4.10
   H2O + IMP <-> 5-Formamido-1-(5-phospho-D-ribosyl)imidazole-4-carboxamide  (cytosol)
   Genes: WP_006861025.1

6. Phosphoribosylglycinamide formyltransferase (GARFT), EC 2.1.2.2
   10-Formyltetrahydrofolate + N1-(5-Phospho-D-ribosyl)glycinamide <-> N2-Formyl-N1-(5-phospho-D-ribosyl)glycinamide + H+ + 5,6,7,8-Tetrahydrofolate  (cytosol)
   Genes: WP_006862803.1

7. Phosphoribosylformylglycinamidine synthase (PRFGS), EC 6.3.5.3
   ATP + N2-Formyl-N1-(5-phospho-D-ribosyl)glycinamide + L-Glutamine + H2O -> ADP + 2-(Formamido)-N1-(5-phospho-D-ribosyl)acetamidine + L-Glutamate + H+ + Phosphate  (cytosol)
   Genes: WP_006860048.1

8. Phosphoribosylaminoimidazole synthase (PRAIS), EC 6.3.3.1
   ATP + 2-(Formamido)-N1-(5-phospho-D-ribosyl)acetamidine -> ADP + 5-amino-1-(5-phospho-D-ribosyl)imidazole + 2 H+ + Phosphate  (cytosol)
   Genes: WP_006862802.1

9. Phosphoribosylaminoimidazole carboxylase (AIRC2), EC 6.3.4.18
   5-amino-1-(5-phospho-D-ribosyl)imidazole + ATP + Bicarbonate -> 5-phosphoribosyl-5-carboxyaminoimidazole + ADP + H+ + Phosphate  (cytosol)
   Genes: WP_006863673.1

10. Phosphoribosylaminoimidazole carboxylase (mutase rxn) (AIRC3), EC 5.4.99.18
   5-amino-1-(5-phospho-D-ribosyl)imidazole-4-carboxylate <-> 5-phosphoribosyl-5-carboxyaminoimidazole  (cytosol)
   Genes: WP_006863673.1

11. Aspartate carbamoyltransferase (ASPCT), EC 2.1.3.2
   L-Aspartate + Carbamoyl phosphate -> N-Carbamoyl-L-aspartate + H+ + Phosphate  (cytosol)
   Genes: WP_006864226.1 and WP_040785294.1

12. Dihydroorotase (DHORTS), EC 3.5.2.3
   (S)-Dihydroorotate + H2O <-> N-Carbamoyl-L-aspartate + H+  (cytosol)
   Genes: WP_006860109.1

13. CTP synthase (glutamine) (CTPS2), EC 6.3.4.2
   ATP + L-Glutamine + H2O + UTP -> ADP + CTP + L-Glutamate + 2 H+ + Phosphate  (cytosol)
   Genes: WP_006860693.1

14. Dihydroorotic acid (menaquinone-8) (DHORD5)
   (S)-Dihydroorotate + Menaquinone 8 -> Menaquinol 8 + Orotate  (cytosol)
   Genes: WP_006860110.1 and WP_006860111.1

15. Orotate phosphoribosyltransferase (ORPT), EC 2.4.2.10
   Orotidine 5'-phosphate + Diphosphate <-> Orotate + 5-Phospho-alpha-D-ribose 1-diphosphate  (cytosol)
   Genes: WP_040784028.1

16. Glutamine phosphoribosyldiphosphate amidotransferase (GLUPRT), EC 2.4.2.14
   L-Glutamine + H2O + 5-Phospho-alpha-D-ribose 1-diphosphate -> L-Glutamate + Diphosphate + 5-Phospho-beta-D-ribosylamine  (cytosol)
   Genes: WP_006860290.1 or WP_050778280.1

17. Phosphoribosylglycinamide synthase (PRAGSr), EC 6.3.4.13
   ATP + Glycine + 5-Phospho-beta-D-ribosylamine <-> ADP + N1-(5-Phospho-D-ribosyl)glycinamide + H+ + Phosphate  (cytosol)
   Genes: WP_006862804.1

18. GAR transformylase-T (GART), EC 2.1.2.-
   ATP + Formate + N1-(5-Phospho-D-ribosyl)glycinamide -> ADP + N2-Formyl-N1-(5-phospho-D-ribosyl)glycinamide + H+ + Phosphate  (cytosol)
   Genes: WP_040785298.1

19. IMP dehydrogenase (IMPD), EC 1.1.1.205
   H2O + IMP + NAD+ -> H+ + NADH + Xanthosine 5'-phosphate  (cytosol)
   Genes: WP_040781505.1

20. GMP synthase (GMPS2), EC 6.3.5.2
   ATP + L-Glutamine + H2O + Xanthosine 5'-phosphate -> AMP + L-Glutamate + GMP + 2 H+ + Diphosphate  (cytosol)
   Genes: WP_006861349.1

21. Guanylate kinase  GMPdATP (GK2), EC 2.7.4.8
   DATP + GMP <-> DADP + GDP  (cytosol)
   Genes: WP_006861250.1

22. Orotidine-5'-phosphate decarboxylase (OMPDC), EC 4.1.1.23
   H+ + Orotidine 5'-phosphate -> CO2 + UMP  (cytosol)
   Genes: WP_006862785.1

23. Phosphoribosylaminoimidazolesuccinocarboxamide synthase (PRASCSi), EC 6.3.2.6
   5-amino-1-(5-phospho-D-ribosyl)imidazole-4-carboxylate + L-Aspartate + ATP -> (S)-2-[5-Amino-1-(5-phospho-D-ribosyl)imidazole-4-carboxamido]succinate + ADP + H+ + Phosphate  (cytosol)
   Genes: WP_006861626.1

Genes: WP_006860816.1, WP_040782228.1, WP_006861025.1, WP_006863673.1, WP_006864226.1, WP_040785294.1, WP_006860693.1, WP_006860110.1, WP_006860111.1, WP_006860109.1, WP_006862803.1, WP_040785298.1, WP_006861250.1, WP_006860290.1, WP_050778280.1, WP_006861349.1, WP_040781505.1, WP_006862785.1, WP_040784028.1, WP_006862804.1, WP_006862802.1, WP_006861626.1, WP_006860048.1